One subsystem of GCA_900475675.1 (dienerlab/2026_strain_course), a genome-scale metabolic model of an organism or community that the file does not name: 8 reactions and 8 genes.

- H2O + 2 ATP + L-Glutamine + H2CO3 -> Phosphate + 2 H+ + 2 ADP + L-Glutamate + Carbamoylphosphate in the cytosol. hydrogen-carbonate:L-glutamine amido-ligase (ADP-forming, carbamate-phosphorylating) (EC 6.3.5.5), encoded by LS483403_1_1021 and LS483403_1_1022.
- Carbamoylphosphate + L-Aspartate <-> Phosphate + H+ + N-Carbamoyl-L-aspartate in the cytosol. Carbamoyl-phosphate:L-aspartate carbamoyltransferase (EC 2.1.3.2), encoded by LS483403_1_1023.
- H2O + S-Dihydroorotate <-> H+ + N-Carbamoyl-L-aspartate in the cytosol. (S)-Dihydroorotate amidohydrolase (EC 3.5.2.3), encoded by LS483403_1_692.
- NAD + S-Dihydroorotate -> H+ + NADH + Orotate in the cytosol. (S)-dihydroorotate:NAD+ oxidoreductase (EC 1.3.1.14), encoded by LS483403_1_686 or LS483403_1_687.
- PRPP + Orotate -> PPi + H+ + Orotidylic acid in the cytosol. Orotidine-5'-phosphate:diphosphate phospho-alpha-D-ribosyl-transferase (EC 2.4.2.10), encoded by LS483403_1_689.
- H+ + Orotidylic acid -> CO2 + UMP in the cytosol. orotidine-5'-phosphate carboxy-lyase (UMP-forming) (EC 4.1.1.23), encoded by LS483403_1_688.
- 2 ATP + NH3 + H2CO3 -> Phosphate + 2 H+ + 2 ADP + Carbamoylphosphate in the cytosol. rxn07456 (EC 6.3.5.5), encoded by LS483403_1_1021 and LS483403_1_1022.
- PRPP + 5-FU -> PPi + 5-Fluorouridine monophosphate in the cytosol. 5-fluorouridine monophosphate:diphosphate phospho-alpha-D-ribosyl-transferase (EC 2.4.2.10), encoded by LS483403_1_689.

Subsystem: UMP biosynthesis III